Sinorhizobium_meliloti_1021_SEED_model (diCenzo-GC/Tn-Core): Pyruvate metabolism
Organism: Sinorhizobium meliloti 1021
10 reactions and 16 genes.
The model file names no subsystems; reactions are grouped by the subsystem or pathway that their identifiers have in BiGG, VMH, KEGG or MetaCyc, so a group may be only a fragment of its pathway.

reaction | equation | compartment | EC | gene rule | PMID
S Lactoylglutathione methylglyoxal lyase isomerizing | (R)-S-Lactoylglutathione <=> GSH + 2-Oxopropanal | cytosol_0 | 4.4.1.5 | smc00290 | -
(S)-lactaldehyde:NAD+ oxidoreductase | L-Lactaldehyde + H2O + NAD <=> 2 H+ + L-Lactate + NADH | cytosol_0 | 1.2.1.21 | (smc04385 or smb20891) or (smc02322 and smc02322) | -
(S)-Lactate:ferricytochrome-c 2-oxidoreductase | L-Lactate + 2 Cytochrome c3+ <=> 2 H+ + Pyruvate + 2 Cytochrome c2+ | cytosol_0 | 1.1.2.3 | smc01740 or smc01712 or smb20850 | -
ATP:pyruvate,orthophosphate phosphotransferase | H+ + ATP + Pyruvate + Phosphate <=> AMP + PPi + Phosphoenolpyruvate | cytosol_0 | 2.7.9.1 | smc00025 | -
(R)-Lactate:ferricytochrome-c 2-oxidoreductase | Cytochrome c3+ + D-Lactate <=> Pyruvate + H+ + Cytochrome c2+ | cytosol_0 | 1.1.2.4 | smc01455 | -
L-Malate glyoxylate-lyase (CoA-acetylating) | H2O + Glyoxalate + Acetyl-CoA => L-Malate + H+ + CoA | cytosol_0 | 2.3.3.9 | smc02581 | -
(S)-Malate:NADP+ oxidoreductase(oxaloacetate-decarboxylating) | L-Malate + NADP => Pyruvate + CO2 + NADPH | cytosol_0 | 4.1.1.3 | smc01126 | -
(S)-Malate:NADP+ oxidoreductase(oxaloacetate-decarboxylating) | L-Malate + NAD => Pyruvate + CO2 + NADH | cytosol_0 | 4.1.1.3 | smc00169 | -
S-(2-Hydroxyacyl)glutathione hydrolase | H2O + (R)-S-Lactoylglutathione => H+ + GSH + D-Lactate | cytosol_0 | 3.1.2.6 | smc00708 or smb20991 or smb20992 | -
Acetyl phosphate phosphohydrolase | Acetylphosphate + H2O => 2 H+ + Phosphate + Acetate | cytosol_0 | 3.6.1.7 | smb20590 | -